Reactions with no subsystem in Komagataella phaffii GS115 (part 62 of 128)
Subsystem of modelPP_Inulinase (edkerk/pcSecYeastSpecies), a genome-scale metabolic model of Komagataella phaffii GS115. It holds 18092 reactions and 849 genes.

10942. r_PAS_chr1-1_0430_subunit_degradation
   705 H2O + 705 ATP + PAS_chr1-1_0430_subunit → 705 H+ + 705 Phosphate + 19 L-Glutamine + 33 L-Glutamate + 705 ADP + 14 L-Methionine + 39 L-Serine + 42 L-Alanine + 32 L-Aspartate + 46 Glycine + 23 L-Asparagine + 41 L-Arginine + 22 L-Phenylalanine + 22 L-Lysine + 20 L-Tyrosine + 21 L-Threonine + 12 L-Cysteine + 42 L-Leucine + 10 L-Histidine + 46 L-Valine + 24 L-Proline + 36 L-Isoleucine  (cytoplasm)

10943. PAS_chr1-1_0436 folding into c (PAS_chr1-1_0436_folding_c)
   PAS_chr1-1_0436_peptide → PAS_chr1-1_0436_folding  (cytoplasm)

10944. PAS_chr1-1_0436 Misfolding (PAS_chr1-1_0436_misfold_c)
   PAS_chr1-1_0436_folding → PAS_chr1-1_0436_misfolding  (cytoplasm)

10945. PAS_chr1-1_0436 Misfolding (PAS_chr1-1_0436_degradation_misfolding_c)
   PAS_chr1-1_0436_misfolding → PAS_chr1-1_0436_subunit  (cytoplasm)

10946. r_PAS_chr1-1_0436_subunit_degradation
   425 H2O + 425 ATP + PAS_chr1-1_0436_subunit → 425 H+ + 425 Phosphate + 8 L-Glutamine + 16 L-Glutamate + 425 ADP + 8 L-Methionine + 30 L-Serine + 34 L-Alanine + 22 L-Aspartate + 16 Glycine + 17 L-Asparagine + 22 L-Arginine + L-Tryptophan + 6 L-Phenylalanine + 16 L-Lysine + 7 L-Tyrosine + 16 L-Threonine + 7 L-Cysteine + 31 L-Leucine + 7 L-Histidine + 23 L-Valine + 9 L-Proline + 32 L-Isoleucine  (cytoplasm)

10947. PAS_chr1-1_0447_Post_translation_PSTA_sec_RAC_complex
   PAS_chr1-1_0447_peptide → PAS_chr1-1_0447_translocate_1  (cytoplasm)

10948. PAS_chr1-1_0447_Post_translation_PSTA_sec_Ssa1_Ydj1_Snl1_complex
   H2O + ATP + PAS_chr1-1_0447_translocate_1 → H+ + Phosphate + ADP + PAS_chr1-1_0447_translocate_2  (cytoplasm)

10949. PAS_chr1-1_0447_Post_translation_PSTA_sec_SEC61SEC63C_complex
   PAS_chr1-1_0447_translocate_2 → PAS_chr1-1_0447_translocate_3  (cytoplasm)

10950. PAS_chr1-1_0448 folding into c (PAS_chr1-1_0448_folding_c)
   PAS_chr1-1_0448_peptide → PAS_chr1-1_0448_folding  (cytoplasm)

10951. PAS_chr1-1_0448 Misfolding (PAS_chr1-1_0448_misfold_c)
   PAS_chr1-1_0448_folding → PAS_chr1-1_0448_misfolding  (cytoplasm)

10952. PAS_chr1-1_0448 Misfolding (PAS_chr1-1_0448_degradation_misfolding_c)
   PAS_chr1-1_0448_misfolding → PAS_chr1-1_0448_subunit  (cytoplasm)

10953. r_PAS_chr1-1_0448_subunit_degradation
   292 H2O + 292 ATP + PAS_chr1-1_0448_subunit → 292 H+ + 292 Phosphate + 14 L-Glutamine + 20 L-Glutamate + 292 ADP + 3 L-Methionine + 18 L-Serine + 16 L-Alanine + 13 L-Aspartate + 11 Glycine + 7 L-Asparagine + 21 L-Arginine + 7 L-Tryptophan + 12 L-Phenylalanine + 11 L-Lysine + 6 L-Tyrosine + 7 L-Threonine + 16 L-Leucine + 2 L-Histidine + 18 L-Valine + 14 L-Proline + 10 L-Isoleucine  (cytoplasm)

10954. PAS_chr1-1_0457 folding into c (PAS_chr1-1_0457_folding_c)
   PAS_chr1-1_0457_peptide → PAS_chr1-1_0457_folding  (cytoplasm)

10955. PAS_chr1-1_0457 Misfolding (PAS_chr1-1_0457_misfold_c)
   PAS_chr1-1_0457_folding → PAS_chr1-1_0457_misfolding  (cytoplasm)

10956. PAS_chr1-1_0457 Misfolding (PAS_chr1-1_0457_degradation_misfolding_c)
   PAS_chr1-1_0457_misfolding → PAS_chr1-1_0457_subunit  (cytoplasm)

10957. r_PAS_chr1-1_0457_subunit_degradation
   711 H2O + 711 ATP + PAS_chr1-1_0457_subunit → 711 H+ + 711 Phosphate + 15 L-Glutamine + 35 L-Glutamate + 711 ADP + 13 L-Methionine + 64 L-Serine + 22 L-Alanine + 25 L-Aspartate + 21 Glycine + 38 L-Asparagine + 39 L-Arginine + 4 L-Tryptophan + 20 L-Phenylalanine + 37 L-Lysine + 21 L-Tyrosine + 32 L-Threonine + 4 L-Cysteine + 56 L-Leucine + 12 L-Histidine + 32 L-Valine + 23 L-Proline + 35 L-Isoleucine  (cytoplasm)

10958. PAS_chr1-1_0459_Post_translation_PSTA_sec_RAC_complex
   PAS_chr1-1_0459_peptide → PAS_chr1-1_0459_translocate_1  (cytoplasm)

10959. PAS_chr1-1_0459_Post_translation_PSTA_sec_Ssa1_Ydj1_Snl1_complex
   H2O + ATP + PAS_chr1-1_0459_translocate_1 → H+ + Phosphate + ADP + PAS_chr1-1_0459_translocate_2  (cytoplasm)

10960. PAS_chr1-1_0459_Post_translation_PSTA_sec_SEC61SEC63C_complex
   PAS_chr1-1_0459_translocate_2 → PAS_chr1-1_0459_translocate_3  (cytoplasm)

10961. PAS_chr1-1_0490 folding into c (PAS_chr1-1_0490_folding_c)
   PAS_chr1-1_0490_peptide → PAS_chr1-1_0490_folding  (cytoplasm)

10962. PAS_chr1-1_0490 Misfolding (PAS_chr1-1_0490_misfold_c)
   PAS_chr1-1_0490_folding → PAS_chr1-1_0490_misfolding  (cytoplasm)

10963. PAS_chr1-1_0490 Misfolding (PAS_chr1-1_0490_degradation_misfolding_c)
   PAS_chr1-1_0490_misfolding → PAS_chr1-1_0490_subunit  (cytoplasm)

10964. r_PAS_chr1-1_0490_subunit_degradation
   452 H2O + 452 ATP + PAS_chr1-1_0490_subunit → 452 H+ + 452 Phosphate + 3 L-Glutamine + 24 L-Glutamate + 452 ADP + 6 L-Methionine + 21 L-Serine + 31 L-Alanine + 19 L-Aspartate + 30 Glycine + 14 L-Asparagine + 11 L-Arginine + 14 L-Phenylalanine + 22 L-Lysine + 12 L-Tyrosine + 14 L-Threonine + 12 L-Cysteine + 27 L-Leucine + 10 L-Histidine + 37 L-Valine + 18 L-Proline + 24 L-Isoleucine  (cytoplasm)

10965. PAS_chr1-1_0498_Post_translation_PSTA_sec_RAC_complex
   PAS_chr1-1_0498_peptide → PAS_chr1-1_0498_translocate_1  (cytoplasm)

10966. PAS_chr1-1_0498_Post_translation_PSTA_sec_Ssa1_Ydj1_Snl1_complex
   H2O + ATP + PAS_chr1-1_0498_translocate_1 → H+ + Phosphate + ADP + PAS_chr1-1_0498_translocate_2  (cytoplasm)

10967. PAS_chr1-1_0498_Post_translation_PSTA_sec_SEC61SEC63C_complex
   PAS_chr1-1_0498_translocate_2 → PAS_chr1-1_0498_translocate_3  (cytoplasm)

10968. PAS_chr1-1_0498_OG_EROG_Pmt2p_Pmt5p_Pmt1p_Pmt6p_Pmt4p_complex ER O-glycosylation (PAS_chr1-1_0498_OG_EROG_sec_Pmt2p_Pmt5p_Pmt1p_Pmt6p_Pmt4p_complex)
   Dolichyl phosphate D-mannose + PAS_chr1-1_0498 → Dolichyl phosphate + PAS_chr1-1_0498_OG_M1  (endoplasmic reticulum)

10969. PAS chr1-1 0498 OG M1 ERAD misfold sec Kar2p complex (PAS_chr1-1_0498_misfold_ERAD_sec_Kar2p_complex)
   7 ATP + 7 H2O + PAS_chr1-1_0498_OG_M1 → 7 ADP + 7 Phosphate + 7 H+ + PAS_chr1-1_0498_OG_M1_misf  (endoplasmic reticulum)

10970. PAS chr1-1 0498 OG M1 ERAD2B (PAS_chr1-1_0498_ERAD2B)
   PAS_chr1-1_0498_OG_M1_misf → PAS_chr1-1_0498_OG_M1_misf_G1  (endoplasmic reticulum)

10971. PAS_chr1-1_0498_OG_M1_ER no real function3 (PAS_chr1-1_0498_ERAD3B)
   PAS_chr1-1_0498_OG_M1_misf_G1 → PAS_chr1-1_0498_OG_M1_misf_G2  (endoplasmic reticulum)

10972. PAS_chr1-1_0498_OG_M1_ER no real function4 (PAS_chr1-1_0498_ERAD4B)
   PAS_chr1-1_0498_OG_M1_misf_G2 → PAS_chr1-1_0498_OG_M1_misf_G3  (endoplasmic reticulum)

10973. PAS chr1-1 0498 OG M1 GPImisfoldII (PAS_chr1-1_0498_ERAD5B)
   PAS_chr1-1_0498_OG_M1_misf_G3 → PAS_chr1-1_0498_OG_M1_misf_G4  (endoplasmic reticulum)

10974. PAS chr1-1 0498 OG M1 sec Ubc6p Ubc7p Hrd1p Hrd3p Der1p complex (PAS_chr1-1_0498_ERADM_sec_Ubc6p_Ubc7p_Hrd1p_Hrd3p_Der1p_complex)
   PAS_chr1-1_0498_OG_M1_misf_G4 → PAS_chr1-1_0498_OG_M1_misf_G5  (endoplasmic reticulum)

10975. PAS chr1-1 0498 OG M1 ERADM2 sec Ubc6p Ubc7p Doa10p complex (PAS_chr1-1_0498_ERADM2_sec_Ubc6p_Ubc7p_Doa10p_complex)
   PAS_chr1-1_0498_OG_M1_misf_G4 → PAS_chr1-1_0498_OG_M1_misf_G5  (endoplasmic reticulum)

10976. PAS chr1-1 0498 OG M1 cycle accumulation (PAS_chr1-1_0498_cycle_accumulation)
   PAS_chr1-1_0498_OG_M1_misf → PAS_chr1-1_0498_OG_M1_misf2  (endoplasmic reticulum)

10977. PAS chr1-1 0498 OG M1 cycle accumulation sec acc kar2p complex (PAS_chr1-1_0498_cycle_accumulation_sec_acc_Kar2p_complex)
   70 ATP + 70 H2O + PAS_chr1-1_0498_OG_M1_misf2 → 70 ADP + 70 Phosphate + 70 H+ + PAS_chr1-1_0498_OG_M1_misfolding_acc  (endoplasmic reticulum)

10978. PAS_chr1-1_0498_OG_M1_COPII_TransM_ERGL1B_sec_Sec12p_Sar1p_Sec23p_Sec24p_Bet1p_Bos1p_complex Pre budding complex forming for soluble proteins (PAS_chr1-1_0498_COPII_TransM_ERGL1B_sec_Sec12p_Sar1p_Sec23p_Sec24p_Bet1p_Bos1p_complex)
   H2O + GTP + PAS_chr1-1_0498_OG_M1 → Phosphate + H+ + GDP + PAS_chr1-1_0498_OG_M1_COP_coated  (endoplasmic reticulum)

10979. PAS_chr1-1_0498_OG_M1_COPII_TransM_ERGL1B_sec_Sec12p_Sar1p_Shl23p_Lst1p_Bet1p_Bos1p_complex Pre budding complex forming for soluble proteins (PAS_chr1-1_0498_COPII_TransM_ERGL1B_sec_Sec12p_Sar1p_Shl23p_Lst1p_Bet1p_Bos1p_complex)
   H2O + GTP + PAS_chr1-1_0498_OG_M1 → Phosphate + H+ + GDP + PAS_chr1-1_0498_OG_M1_COP_coated  (endoplasmic reticulum)

10980. PAS_chr1-3_0016 folding into c (PAS_chr1-3_0016_folding_c)
   PAS_chr1-3_0016_peptide → PAS_chr1-3_0016_folding  (cytoplasm)

10981. PAS_chr1-3_0016 Misfolding (PAS_chr1-3_0016_misfold_c)
   PAS_chr1-3_0016_folding → PAS_chr1-3_0016_misfolding  (cytoplasm)

10982. PAS_chr1-3_0016 Misfolding (PAS_chr1-3_0016_degradation_misfolding_c)
   PAS_chr1-3_0016_misfolding → PAS_chr1-3_0016_subunit  (cytoplasm)

10983. r_PAS_chr1-3_0016_subunit_degradation
   331 H2O + 331 ATP + PAS_chr1-3_0016_subunit → 331 H+ + 331 Phosphate + 10 L-Glutamine + 16 L-Glutamate + 331 ADP + 3 L-Methionine + 22 L-Serine + 25 L-Alanine + 11 L-Aspartate + 28 Glycine + 10 L-Asparagine + 8 L-Arginine + 2 L-Tryptophan + 10 L-Phenylalanine + 17 L-Lysine + 3 L-Tyrosine + 15 L-Threonine + 28 L-Leucine + L-Histidine + 21 L-Valine + 8 L-Proline + 18 L-Isoleucine  (cytoplasm)

10984. PAS_chr1-3_0023 folding into c (PAS_chr1-3_0023_folding_c)
   PAS_chr1-3_0023_peptide → PAS_chr1-3_0023_folding  (cytoplasm)

10985. PAS_chr1-3_0023 Misfolding (PAS_chr1-3_0023_misfold_c)
   PAS_chr1-3_0023_folding → PAS_chr1-3_0023_misfolding  (cytoplasm)

10986. PAS_chr1-3_0023 Misfolding (PAS_chr1-3_0023_degradation_misfolding_c)
   PAS_chr1-3_0023_misfolding → PAS_chr1-3_0023_subunit  (cytoplasm)

10987. r_PAS_chr1-3_0023_subunit_degradation
   859 H2O + 859 ATP + PAS_chr1-3_0023_subunit → 859 H+ + 859 Phosphate + 16 L-Glutamine + 42 L-Glutamate + 859 ADP + 9 L-Methionine + 53 L-Serine + 60 L-Alanine + 39 L-Aspartate + 43 Glycine + 25 L-Asparagine + 26 L-Arginine + 7 L-Tryptophan + 25 L-Phenylalanine + 35 L-Lysine + 15 L-Tyrosine + 44 L-Threonine + 10 L-Cysteine + 63 L-Leucine + 22 L-Histidine + 46 L-Valine + 40 L-Proline + 42 L-Isoleucine  (cytoplasm)

10988. PAS_chr1-3_0028 folding into c (PAS_chr1-3_0028_folding_c)
   PAS_chr1-3_0028_peptide → PAS_chr1-3_0028_folding  (cytoplasm)

10989. PAS_chr1-3_0028 Misfolding (PAS_chr1-3_0028_misfold_c)
   PAS_chr1-3_0028_folding → PAS_chr1-3_0028_misfolding  (cytoplasm)

10990. PAS_chr1-3_0028 Misfolding (PAS_chr1-3_0028_degradation_misfolding_c)
   PAS_chr1-3_0028_misfolding → PAS_chr1-3_0028_subunit  (cytoplasm)

10991. r_PAS_chr1-3_0028_subunit_degradation
   371 H2O + 371 ATP + PAS_chr1-3_0028_subunit → 371 H+ + 371 Phosphate + 10 L-Glutamine + 24 L-Glutamate + 371 ADP + 5 L-Methionine + 16 L-Serine + 20 L-Alanine + 18 L-Aspartate + 17 Glycine + 15 L-Asparagine + 8 L-Arginine + 6 L-Tryptophan + 11 L-Phenylalanine + 25 L-Lysine + 8 L-Tyrosine + 17 L-Threonine + 4 L-Cysteine + 18 L-Leucine + 6 L-Histidine + 20 L-Valine + 20 L-Proline + 19 L-Isoleucine  (cytoplasm)

10992. PAS_chr1-3_0029 folding into c (PAS_chr1-3_0029_folding_c)
   PAS_chr1-3_0029_peptide → PAS_chr1-3_0029_folding  (cytoplasm)

10993. PAS_chr1-3_0029 Misfolding (PAS_chr1-3_0029_misfold_c)
   PAS_chr1-3_0029_folding → PAS_chr1-3_0029_misfolding  (cytoplasm)

10994. PAS_chr1-3_0029 Misfolding (PAS_chr1-3_0029_degradation_misfolding_c)
   PAS_chr1-3_0029_misfolding → PAS_chr1-3_0029_subunit  (cytoplasm)

10995. r_PAS_chr1-3_0029_subunit_degradation
   308 H2O + 308 ATP + PAS_chr1-3_0029_subunit → 308 H+ + 308 Phosphate + 11 L-Glutamine + 17 L-Glutamate + 308 ADP + 5 L-Methionine + 15 L-Serine + 17 L-Alanine + 17 L-Aspartate + 22 Glycine + 11 L-Asparagine + 16 L-Arginine + 3 L-Tryptophan + 7 L-Phenylalanine + 12 L-Lysine + 5 L-Tyrosine + 12 L-Threonine + 3 L-Cysteine + 18 L-Leucine + 5 L-Histidine + 20 L-Valine + 6 L-Proline + 16 L-Isoleucine  (cytoplasm)

10996. PAS_chr1-3_0033 folding into c (PAS_chr1-3_0033_folding_c)
   PAS_chr1-3_0033_peptide → PAS_chr1-3_0033_folding  (cytoplasm)

10997. PAS_chr1-3_0033 Misfolding (PAS_chr1-3_0033_misfold_c)
   PAS_chr1-3_0033_folding → PAS_chr1-3_0033_misfolding  (cytoplasm)

10998. PAS_chr1-3_0033 Misfolding (PAS_chr1-3_0033_degradation_misfolding_c)
   PAS_chr1-3_0033_misfolding → PAS_chr1-3_0033_subunit  (cytoplasm)

10999. r_PAS_chr1-3_0033_subunit_degradation
   445 H2O + 445 ATP + PAS_chr1-3_0033_subunit → 445 H+ + 445 Phosphate + 6 L-Glutamine + 24 L-Glutamate + 445 ADP + 11 L-Methionine + 25 L-Serine + 23 L-Alanine + 28 L-Aspartate + 20 Glycine + 13 L-Asparagine + 11 L-Arginine + 5 L-Tryptophan + 19 L-Phenylalanine + 24 L-Lysine + 17 L-Tyrosine + 18 L-Threonine + L-Cysteine + 26 L-Leucine + 13 L-Histidine + 25 L-Valine + 11 L-Proline + 24 L-Isoleucine  (cytoplasm)

11000. PAS_chr1-3_0054 folding into c (PAS_chr1-3_0054_folding_c)
   PAS_chr1-3_0054_peptide → PAS_chr1-3_0054_folding  (cytoplasm)

11001. PAS_chr1-3_0054 Misfolding (PAS_chr1-3_0054_misfold_c)
   PAS_chr1-3_0054_folding → PAS_chr1-3_0054_misfolding  (cytoplasm)

11002. PAS_chr1-3_0054 Misfolding (PAS_chr1-3_0054_degradation_misfolding_c)
   PAS_chr1-3_0054_misfolding → PAS_chr1-3_0054_subunit  (cytoplasm)

11003. r_PAS_chr1-3_0054_subunit_degradation
   1082 H2O + 1082 ATP + PAS_chr1-3_0054_subunit → 1082 H+ + 1082 Phosphate + 30 L-Glutamine + 55 L-Glutamate + 1082 ADP + 20 L-Methionine + 49 L-Serine + 53 L-Alanine + 52 L-Aspartate + 47 Glycine + 41 L-Asparagine + 40 L-Arginine + 19 L-Tryptophan + 34 L-Phenylalanine + 63 L-Lysine + 32 L-Tyrosine + 42 L-Threonine + 9 L-Cysteine + 82 L-Leucine + 19 L-Histidine + 55 L-Valine + 42 L-Proline + 50 L-Isoleucine  (cytoplasm)

11004. PAS_chr1-3_0066_Post_translation_PSTA_sec_RAC_complex
   PAS_chr1-3_0066_peptide → PAS_chr1-3_0066_translocate_1  (cytoplasm)

11005. PAS_chr1-3_0066_Post_translation_PSTA_sec_Ssa1_Ydj1_Snl1_complex
   H2O + ATP + PAS_chr1-3_0066_translocate_1 → H+ + Phosphate + ADP + PAS_chr1-3_0066_translocate_2  (cytoplasm)

11006. PAS_chr1-3_0066_Post_translation_PSTA_sec_SEC61SEC63C_complex
   PAS_chr1-3_0066_translocate_2 → PAS_chr1-3_0066_translocate_3  (cytoplasm)

11007. PAS_chr1-3_0078 folding into c (PAS_chr1-3_0078_folding_c)
   PAS_chr1-3_0078_peptide → PAS_chr1-3_0078_folding  (cytoplasm)

11008. PAS_chr1-3_0078 Misfolding (PAS_chr1-3_0078_misfold_c)
   PAS_chr1-3_0078_folding → PAS_chr1-3_0078_misfolding  (cytoplasm)

11009. PAS_chr1-3_0078 Misfolding (PAS_chr1-3_0078_degradation_misfolding_c)
   PAS_chr1-3_0078_misfolding → PAS_chr1-3_0078_subunit  (cytoplasm)

11010. r_PAS_chr1-3_0078_subunit_degradation
   704 H2O + 704 ATP + PAS_chr1-3_0078_subunit → 704 H+ + 704 Phosphate + 30 L-Glutamine + 36 L-Glutamate + 704 ADP + 5 L-Methionine + 39 L-Serine + 38 L-Alanine + 33 L-Aspartate + 38 Glycine + 18 L-Asparagine + 29 L-Arginine + 4 L-Tryptophan + 15 L-Phenylalanine + 29 L-Lysine + 11 L-Tyrosine + 28 L-Threonine + 9 L-Cysteine + 70 L-Leucine + 8 L-Histidine + 50 L-Valine + 23 L-Proline + 30 L-Isoleucine  (cytoplasm)

11011. PAS_chr1-3_0081_Post_translation_PSTA_sec_RAC_complex
   PAS_chr1-3_0081_peptide → PAS_chr1-3_0081_translocate_1  (cytoplasm)

11012. PAS_chr1-3_0081_Post_translation_PSTA_sec_Ssa1_Ydj1_Snl1_complex
   H2O + ATP + PAS_chr1-3_0081_translocate_1 → H+ + Phosphate + ADP + PAS_chr1-3_0081_translocate_2  (cytoplasm)

11013. PAS_chr1-3_0081_Post_translation_PSTA_sec_SEC61SEC63C_complex
   PAS_chr1-3_0081_translocate_2 → PAS_chr1-3_0081_translocate_3  (cytoplasm)

11014. PAS_chr1-3_0100 folding into c (PAS_chr1-3_0100_folding_c)
   PAS_chr1-3_0100_peptide → PAS_chr1-3_0100_folding  (cytoplasm)

11015. PAS_chr1-3_0100 Misfolding (PAS_chr1-3_0100_misfold_c)
   PAS_chr1-3_0100_folding → PAS_chr1-3_0100_misfolding  (cytoplasm)

11016. PAS_chr1-3_0100 Misfolding (PAS_chr1-3_0100_degradation_misfolding_c)
   PAS_chr1-3_0100_misfolding → PAS_chr1-3_0100_subunit  (cytoplasm)

11017. r_PAS_chr1-3_0100_subunit_degradation
   2388 H2O + 2388 ATP + PAS_chr1-3_0100_subunit → 2388 H+ + 2388 Phosphate + 68 L-Glutamine + 108 L-Glutamate + 2388 ADP + 30 L-Methionine + 170 L-Serine + 105 L-Alanine + 95 L-Aspartate + 74 Glycine + 95 L-Asparagine + 80 L-Arginine + 16 L-Tryptophan + 116 L-Phenylalanine + 110 L-Lysine + 70 L-Tyrosine + 102 L-Threonine + 33 L-Cysteine + 222 L-Leucine + 41 L-Histidine + 106 L-Valine + 74 L-Proline + 123 L-Isoleucine  (cytoplasm)

11018. PAS_chr1-3_0117_Post_translation_PSTA_sec_RAC_complex
   PAS_chr1-3_0117_peptide → PAS_chr1-3_0117_translocate_1  (cytoplasm)

11019. PAS_chr1-3_0117_Post_translation_PSTA_sec_Ssa1_Ydj1_Snl1_complex
   H2O + ATP + PAS_chr1-3_0117_translocate_1 → H+ + Phosphate + ADP + PAS_chr1-3_0117_translocate_2  (cytoplasm)

11020. PAS_chr1-3_0117_Post_translation_PSTA_sec_SEC61SEC63C_complex
   PAS_chr1-3_0117_translocate_2 → PAS_chr1-3_0117_translocate_3  (cytoplasm)

11021. PAS_chr1-3_0122 folding into c (PAS_chr1-3_0122_folding_c)
   PAS_chr1-3_0122_peptide → PAS_chr1-3_0122_folding  (cytoplasm)

11022. PAS_chr1-3_0122 Misfolding (PAS_chr1-3_0122_misfold_c)
   PAS_chr1-3_0122_folding → PAS_chr1-3_0122_misfolding  (cytoplasm)

11023. PAS_chr1-3_0122 Misfolding (PAS_chr1-3_0122_degradation_misfolding_c)
   PAS_chr1-3_0122_misfolding → PAS_chr1-3_0122_subunit  (cytoplasm)

11024. r_PAS_chr1-3_0122_subunit_degradation
   653 H2O + 653 ATP + PAS_chr1-3_0122_subunit → 653 H+ + 653 Phosphate + 20 L-Glutamine + 30 L-Glutamate + 653 ADP + 9 L-Methionine + 36 L-Serine + 24 L-Alanine + 33 L-Aspartate + 32 Glycine + 28 L-Asparagine + 24 L-Arginine + 3 L-Tryptophan + 22 L-Phenylalanine + 35 L-Lysine + 12 L-Tyrosine + 32 L-Threonine + 3 L-Cysteine + 53 L-Leucine + 16 L-Histidine + 43 L-Valine + 17 L-Proline + 32 L-Isoleucine  (cytoplasm)

11025. PAS_chr1-3_0130 folding into c (PAS_chr1-3_0130_folding_c)
   PAS_chr1-3_0130_peptide → PAS_chr1-3_0130_folding  (cytoplasm)

11026. PAS_chr1-3_0130 Misfolding (PAS_chr1-3_0130_misfold_c)
   PAS_chr1-3_0130_folding → PAS_chr1-3_0130_misfolding  (cytoplasm)

11027. PAS_chr1-3_0130 Misfolding (PAS_chr1-3_0130_degradation_misfolding_c)
   PAS_chr1-3_0130_misfolding → PAS_chr1-3_0130_subunit  (cytoplasm)

11028. r_PAS_chr1-3_0130_subunit_degradation
   371 H2O + 371 ATP + PAS_chr1-3_0130_subunit → 371 H+ + 371 Phosphate + 7 L-Glutamine + 19 L-Glutamate + 371 ADP + 8 L-Methionine + 18 L-Serine + 13 L-Alanine + 26 L-Aspartate + 11 Glycine + 14 L-Asparagine + 13 L-Arginine + 2 L-Tryptophan + 11 L-Phenylalanine + 23 L-Lysine + 14 L-Tyrosine + 8 L-Threonine + 5 L-Cysteine + 38 L-Leucine + 10 L-Histidine + 17 L-Valine + 11 L-Proline + 19 L-Isoleucine  (cytoplasm)

11029. PAS_chr1-3_0138_Post_translation_PSTA_sec_RAC_complex
   PAS_chr1-3_0138_peptide → PAS_chr1-3_0138_translocate_1  (cytoplasm)

11030. PAS_chr1-3_0138_Post_translation_PSTA_sec_Ssa1_Ydj1_Snl1_complex
   H2O + ATP + PAS_chr1-3_0138_translocate_1 → H+ + Phosphate + ADP + PAS_chr1-3_0138_translocate_2  (cytoplasm)

11031. PAS_chr1-3_0138_Post_translation_PSTA_sec_SEC61SEC63C_complex
   PAS_chr1-3_0138_translocate_2 → PAS_chr1-3_0138_translocate_3  (cytoplasm)

11032. PAS_chr1-3_0153_Post_translation_PSTA_sec_RAC_complex
   PAS_chr1-3_0153_peptide → PAS_chr1-3_0153_translocate_1  (cytoplasm)

11033. PAS_chr1-3_0153_Post_translation_PSTA_sec_Ssa1_Ydj1_Snl1_complex
   H2O + ATP + PAS_chr1-3_0153_translocate_1 → H+ + Phosphate + ADP + PAS_chr1-3_0153_translocate_2  (cytoplasm)

11034. PAS_chr1-3_0153_Post_translation_PSTA_sec_SEC61SEC63C_complex
   PAS_chr1-3_0153_translocate_2 → PAS_chr1-3_0153_translocate_3  (cytoplasm)

11035. PAS_chr1-3_0156_Post_translation_PSTA_sec_RAC_complex
   PAS_chr1-3_0156_peptide → PAS_chr1-3_0156_translocate_1  (cytoplasm)

11036. PAS_chr1-3_0156_Post_translation_PSTA_sec_Ssa1_Ydj1_Snl1_complex
   H2O + ATP + PAS_chr1-3_0156_translocate_1 → H+ + Phosphate + ADP + PAS_chr1-3_0156_translocate_2  (cytoplasm)

11037. PAS_chr1-3_0156_Post_translation_PSTA_sec_SEC61SEC63C_complex
   PAS_chr1-3_0156_translocate_2 → PAS_chr1-3_0156_translocate_3  (cytoplasm)

11038. PAS_chr1-3_0156_OG_EROG_Pmt2p_Pmt5p_Pmt1p_Pmt6p_Pmt4p_complex ER O-glycosylation (PAS_chr1-3_0156_OG_EROG_sec_Pmt2p_Pmt5p_Pmt1p_Pmt6p_Pmt4p_complex)
   2 Dolichyl phosphate D-mannose + PAS_chr1-3_0156 → 2 Dolichyl phosphate + PAS_chr1-3_0156_OG_M1  (endoplasmic reticulum)

11039. PAS_chr1-3_0187 folding into c (PAS_chr1-3_0187_folding_c)
   PAS_chr1-3_0187_peptide → PAS_chr1-3_0187_folding  (cytoplasm)

11040. PAS_chr1-3_0187 Misfolding (PAS_chr1-3_0187_misfold_c)
   PAS_chr1-3_0187_folding → PAS_chr1-3_0187_misfolding  (cytoplasm)

11041. PAS_chr1-3_0187 Misfolding (PAS_chr1-3_0187_degradation_misfolding_c)
   PAS_chr1-3_0187_misfolding → PAS_chr1-3_0187_subunit  (cytoplasm)

11042. r_PAS_chr1-3_0187_subunit_degradation
   536 H2O + 536 ATP + PAS_chr1-3_0187_subunit → 536 H+ + 536 Phosphate + 6 L-Glutamine + 31 L-Glutamate + 536 ADP + 8 L-Methionine + 38 L-Serine + 34 L-Alanine + 17 L-Aspartate + 28 Glycine + 15 L-Asparagine + 20 L-Arginine + 6 L-Tryptophan + 21 L-Phenylalanine + 20 L-Lysine + 8 L-Tyrosine + 31 L-Threonine + 4 L-Cysteine + 50 L-Leucine + 10 L-Histidine + 23 L-Valine + 20 L-Proline + 24 L-Isoleucine  (cytoplasm)

11043. PAS_chr1-3_0191 folding into c (PAS_chr1-3_0191_folding_c)
   PAS_chr1-3_0191_peptide → PAS_chr1-3_0191_folding  (cytoplasm)

11044. PAS_chr1-3_0191 Misfolding (PAS_chr1-3_0191_misfold_c)
   PAS_chr1-3_0191_folding → PAS_chr1-3_0191_misfolding  (cytoplasm)

11045. PAS_chr1-3_0191 Misfolding (PAS_chr1-3_0191_degradation_misfolding_c)
   PAS_chr1-3_0191_misfolding → PAS_chr1-3_0191_subunit  (cytoplasm)

11046. r_PAS_chr1-3_0191_subunit_degradation
   666 H2O + 666 ATP + PAS_chr1-3_0191_subunit → 666 H+ + 666 Phosphate + 17 L-Glutamine + 41 L-Glutamate + 666 ADP + 11 L-Methionine + 21 L-Serine + 35 L-Alanine + 29 L-Aspartate + 38 Glycine + 22 L-Asparagine + 17 L-Arginine + 6 L-Tryptophan + 27 L-Phenylalanine + 36 L-Lysine + 11 L-Tyrosine + 34 L-Threonine + 4 L-Cysteine + 37 L-Leucine + 13 L-Histidine + 52 L-Valine + 24 L-Proline + 39 L-Isoleucine  (cytoplasm)

11047. PAS_chr1-3_0195 folding into c (PAS_chr1-3_0195_folding_c)
   PAS_chr1-3_0195_peptide → PAS_chr1-3_0195_folding  (cytoplasm)

11048. PAS_chr1-3_0195 Misfolding (PAS_chr1-3_0195_misfold_c)
   PAS_chr1-3_0195_folding → PAS_chr1-3_0195_misfolding  (cytoplasm)

11049. PAS_chr1-3_0195 Misfolding (PAS_chr1-3_0195_degradation_misfolding_c)
   PAS_chr1-3_0195_misfolding → PAS_chr1-3_0195_subunit  (cytoplasm)

11050. r_PAS_chr1-3_0195_subunit_degradation
   435 H2O + 435 ATP + PAS_chr1-3_0195_subunit → 435 H+ + 435 Phosphate + 11 L-Glutamine + 26 L-Glutamate + 435 ADP + 7 L-Methionine + 25 L-Serine + 19 L-Alanine + 23 L-Aspartate + 10 Glycine + 29 L-Asparagine + 12 L-Arginine + 2 L-Tryptophan + 13 L-Phenylalanine + 23 L-Lysine + 5 L-Tyrosine + 18 L-Threonine + L-Cysteine + 36 L-Leucine + 6 L-Histidine + 24 L-Valine + 16 L-Proline + 30 L-Isoleucine  (cytoplasm)

11051. PAS_chr1-3_0211 folding into c (PAS_chr1-3_0211_folding_c)
   PAS_chr1-3_0211_peptide → PAS_chr1-3_0211_folding  (cytoplasm)

11052. PAS_chr1-3_0211 Misfolding (PAS_chr1-3_0211_misfold_c)
   PAS_chr1-3_0211_folding → PAS_chr1-3_0211_misfolding  (cytoplasm)

11053. PAS_chr1-3_0211 Misfolding (PAS_chr1-3_0211_degradation_misfolding_c)
   PAS_chr1-3_0211_misfolding → PAS_chr1-3_0211_subunit  (cytoplasm)

11054. r_PAS_chr1-3_0211_subunit_degradation
   487 H2O + 487 ATP + PAS_chr1-3_0211_subunit → 487 H+ + 487 Phosphate + 9 L-Glutamine + 26 L-Glutamate + 487 ADP + 18 L-Methionine + 28 L-Serine + 28 L-Alanine + 30 L-Aspartate + 31 Glycine + 16 L-Asparagine + 16 L-Arginine + 6 L-Tryptophan + 14 L-Phenylalanine + 26 L-Lysine + 8 L-Tyrosine + 13 L-Threonine + 5 L-Cysteine + 31 L-Leucine + 6 L-Histidine + 25 L-Valine + 13 L-Proline + 27 L-Isoleucine  (cytoplasm)

11055. PAS_chr1-3_0212 signal peptide recognition (PAS_chr1-3_0212_co_translation_TC_sec_SRPC_complex)
   PAS_chr1-3_0212_peptide → PAS_chr1-3_0212_translocate_1  (cytoplasm)

11056. PAS_chr1-3_0212 signal peptide recognition (PAS_chr1-3_0212_co_translation_TC_sec_SRC_complex)
   PAS_chr1-3_0212_translocate_1 → PAS_chr1-3_0212_translocate_2  (cytoplasm)

11057. Biding of PAS_chr1-3_0212-SRPC-SRC to the translocator SEC61C SRCPC and SRC dissociation (PAS_chr1-3_0212_co_translation_TC_sec_SEC61C_complex)
   2 H2O + 2 GTP + PAS_chr1-3_0212_translocate_2 → H+ + 2 Phosphate + 2 GDP + PAS_chr1-3_0212_translocate_3  (cytoplasm)

11058. Biding of PAS_chr1-3_0212-SRPC-SRC to the translocator SEC61C alternative SRCPC and SRC dissociation (PAS_chr1-3_0212_co_translation_TC_sec_SSH1C_complex)
   2 H2O + 2 GTP + PAS_chr1-3_0212_translocate_2 → H+ + 2 Phosphate + 2 GDP + PAS_chr1-3_0212_translocate_3  (cytoplasm)

11059. PAS_chr1-3_0212_OG_EROG_Pmt2p_Pmt5p_Pmt1p_Pmt6p_Pmt4p_complex ER O-glycosylation (PAS_chr1-3_0212_OG_EROG_sec_Pmt2p_Pmt5p_Pmt1p_Pmt6p_Pmt4p_complex)
   Dolichyl phosphate D-mannose + PAS_chr1-3_0212 → Dolichyl phosphate + PAS_chr1-3_0212_OG_M1  (endoplasmic reticulum)

11060. PAS chr1-3 0212 OG M1 ERAD misfold sec Kar2p complex (PAS_chr1-3_0212_misfold_ERAD_sec_Kar2p_complex)
   12 ATP + 12 H2O + PAS_chr1-3_0212_OG_M1 → 12 ADP + 12 Phosphate + 12 H+ + PAS_chr1-3_0212_OG_M1_misf  (endoplasmic reticulum)

11061. PAS chr1-3 0212 OG M1 ERAD2B (PAS_chr1-3_0212_ERAD2B)
   PAS_chr1-3_0212_OG_M1_misf → PAS_chr1-3_0212_OG_M1_misf_G1  (endoplasmic reticulum)

11062. PAS_chr1-3_0212_OG_M1_ER no real function3 (PAS_chr1-3_0212_ERAD3B)
   PAS_chr1-3_0212_OG_M1_misf_G1 → PAS_chr1-3_0212_OG_M1_misf_G2  (endoplasmic reticulum)

11063. PAS_chr1-3_0212_OG_M1_ER no real function4 (PAS_chr1-3_0212_ERAD4B)
   PAS_chr1-3_0212_OG_M1_misf_G2 → PAS_chr1-3_0212_OG_M1_misf_G3  (endoplasmic reticulum)

11064. PAS chr1-3 0212 OG M1 GPImisfoldII (PAS_chr1-3_0212_ERAD5B)
   PAS_chr1-3_0212_OG_M1_misf_G3 → PAS_chr1-3_0212_OG_M1_misf_G4  (endoplasmic reticulum)

11065. PAS chr1-3 0212 OG M1 sec Ubc6p Ubc7p Hrd1p Hrd3p Der1p complex (PAS_chr1-3_0212_ERADM_sec_Ubc6p_Ubc7p_Hrd1p_Hrd3p_Der1p_complex)
   PAS_chr1-3_0212_OG_M1_misf_G4 → PAS_chr1-3_0212_OG_M1_misf_G5  (endoplasmic reticulum)

11066. PAS chr1-3 0212 OG M1 ERADM2 sec Ubc6p Ubc7p Doa10p complex (PAS_chr1-3_0212_ERADM2_sec_Ubc6p_Ubc7p_Doa10p_complex)
   PAS_chr1-3_0212_OG_M1_misf_G4 → PAS_chr1-3_0212_OG_M1_misf_G5  (endoplasmic reticulum)

11067. PAS chr1-3 0212 OG M1 cycle accumulation (PAS_chr1-3_0212_cycle_accumulation)
   PAS_chr1-3_0212_OG_M1_misf → PAS_chr1-3_0212_OG_M1_misf2  (endoplasmic reticulum)

11068. PAS chr1-3 0212 OG M1 cycle accumulation sec acc kar2p complex (PAS_chr1-3_0212_cycle_accumulation_sec_acc_Kar2p_complex)
   120 ATP + 120 H2O + PAS_chr1-3_0212_OG_M1_misf2 → 120 ADP + 120 Phosphate + 120 H+ + PAS_chr1-3_0212_OG_M1_misfolding_acc  (endoplasmic reticulum)

11069. PAS_chr1-3_0212_OG_M1_COPII_TransM_ERGL1B_sec_Sec12p_Sar1p_Sec23p_Sec24p_Bet1p_Bos1p_complex Pre budding complex forming for soluble proteins (PAS_chr1-3_0212_COPII_TransM_ERGL1B_sec_Sec12p_Sar1p_Sec23p_Sec24p_Bet1p_Bos1p_complex)
   H2O + GTP + PAS_chr1-3_0212_OG_M1 → Phosphate + H+ + GDP + PAS_chr1-3_0212_OG_M1_COP_coated  (endoplasmic reticulum)

11070. PAS_chr1-3_0212_OG_M1_COPII_TransM_ERGL1B_sec_Sec12p_Sar1p_Shl23p_Lst1p_Bet1p_Bos1p_complex Pre budding complex forming for soluble proteins (PAS_chr1-3_0212_COPII_TransM_ERGL1B_sec_Sec12p_Sar1p_Shl23p_Lst1p_Bet1p_Bos1p_complex)
   H2O + GTP + PAS_chr1-3_0212_OG_M1 → Phosphate + H+ + GDP + PAS_chr1-3_0212_OG_M1_COP_coated  (endoplasmic reticulum)

11071. PAS_chr1-3_0218_Post_translation_PSTA_sec_RAC_complex
   PAS_chr1-3_0218_peptide → PAS_chr1-3_0218_translocate_1  (cytoplasm)

11072. PAS_chr1-3_0218_Post_translation_PSTA_sec_Ssa1_Ydj1_Snl1_complex
   H2O + ATP + PAS_chr1-3_0218_translocate_1 → H+ + Phosphate + ADP + PAS_chr1-3_0218_translocate_2  (cytoplasm)

11073. PAS_chr1-3_0218_Post_translation_PSTA_sec_SEC61SEC63C_complex
   PAS_chr1-3_0218_translocate_2 → PAS_chr1-3_0218_translocate_3  (cytoplasm)

11074. PAS_chr1-3_0225_Post_translation_PSTA_sec_RAC_complex
   PAS_chr1-3_0225_peptide → PAS_chr1-3_0225_translocate_1  (cytoplasm)

11075. PAS_chr1-3_0225_Post_translation_PSTA_sec_Ssa1_Ydj1_Snl1_complex
   H2O + ATP + PAS_chr1-3_0225_translocate_1 → H+ + Phosphate + ADP + PAS_chr1-3_0225_translocate_2  (cytoplasm)

11076. PAS_chr1-3_0225_Post_translation_PSTA_sec_SEC61SEC63C_complex
   PAS_chr1-3_0225_translocate_2 → PAS_chr1-3_0225_translocate_3  (cytoplasm)

11077. PAS_chr1-3_0225_OG_EROG_Pmt2p_Pmt5p_Pmt1p_Pmt6p_Pmt4p_complex ER O-glycosylation (PAS_chr1-3_0225_OG_EROG_sec_Pmt2p_Pmt5p_Pmt1p_Pmt6p_Pmt4p_complex)
   Dolichyl phosphate D-mannose + PAS_chr1-3_0225 → Dolichyl phosphate + PAS_chr1-3_0225_OG_M1  (endoplasmic reticulum)

11078. PAS_chr1-3_0226 signal peptide recognition (PAS_chr1-3_0226_co_translation_TC_sec_SRPC_complex)
   PAS_chr1-3_0226_peptide → PAS_chr1-3_0226_translocate_1  (cytoplasm)

11079. PAS_chr1-3_0226 signal peptide recognition (PAS_chr1-3_0226_co_translation_TC_sec_SRC_complex)
   PAS_chr1-3_0226_translocate_1 → PAS_chr1-3_0226_translocate_2  (cytoplasm)

11080. Biding of PAS_chr1-3_0226-SRPC-SRC to the translocator SEC61C SRCPC and SRC dissociation (PAS_chr1-3_0226_co_translation_TC_sec_SEC61C_complex)
   2 H2O + 2 GTP + PAS_chr1-3_0226_translocate_2 → H+ + 2 Phosphate + 2 GDP + PAS_chr1-3_0226_translocate_3  (cytoplasm)

11081. Biding of PAS_chr1-3_0226-SRPC-SRC to the translocator SEC61C alternative SRCPC and SRC dissociation (PAS_chr1-3_0226_co_translation_TC_sec_SSH1C_complex)
   2 H2O + 2 GTP + PAS_chr1-3_0226_translocate_2 → H+ + 2 Phosphate + 2 GDP + PAS_chr1-3_0226_translocate_3  (cytoplasm)

11082. PAS_chr1-3_0235_Post_translation_PSTA_sec_RAC_complex
   PAS_chr1-3_0235_peptide → PAS_chr1-3_0235_translocate_1  (cytoplasm)

11083. PAS_chr1-3_0235_Post_translation_PSTA_sec_Ssa1_Ydj1_Snl1_complex
   H2O + ATP + PAS_chr1-3_0235_translocate_1 → H+ + Phosphate + ADP + PAS_chr1-3_0235_translocate_2  (cytoplasm)

11084. PAS_chr1-3_0235_Post_translation_PSTA_sec_SEC61SEC63C_complex
   PAS_chr1-3_0235_translocate_2 → PAS_chr1-3_0235_translocate_3  (cytoplasm)

11085. PAS_chr1-3_0239 folding into c (PAS_chr1-3_0239_folding_c)
   PAS_chr1-3_0239_peptide → PAS_chr1-3_0239_folding  (cytoplasm)

11086. PAS_chr1-3_0239 Misfolding (PAS_chr1-3_0239_misfold_c)
   PAS_chr1-3_0239_folding → PAS_chr1-3_0239_misfolding  (cytoplasm)

11087. PAS_chr1-3_0239 Misfolding (PAS_chr1-3_0239_degradation_misfolding_c)
   PAS_chr1-3_0239_misfolding → PAS_chr1-3_0239_subunit  (cytoplasm)

11088. r_PAS_chr1-3_0239_subunit_degradation
   711 H2O + 711 ATP + PAS_chr1-3_0239_subunit → 711 H+ + 711 Phosphate + 14 L-Glutamine + 46 L-Glutamate + 711 ADP + 15 L-Methionine + 32 L-Serine + 22 L-Alanine + 29 L-Aspartate + 39 Glycine + 22 L-Asparagine + 30 L-Arginine + 6 L-Tryptophan + 17 L-Phenylalanine + 44 L-Lysine + 27 L-Tyrosine + 32 L-Threonine + 11 L-Cysteine + 44 L-Leucine + 20 L-Histidine + 35 L-Valine + 24 L-Proline + 39 L-Isoleucine  (cytoplasm)

11089. PAS_chr1-3_0240 folding into c (PAS_chr1-3_0240_folding_c)
   PAS_chr1-3_0240_peptide → PAS_chr1-3_0240_folding  (cytoplasm)

11090. PAS_chr1-3_0240 Misfolding (PAS_chr1-3_0240_misfold_c)
   PAS_chr1-3_0240_folding → PAS_chr1-3_0240_misfolding  (cytoplasm)

11091. PAS_chr1-3_0240 Misfolding (PAS_chr1-3_0240_degradation_misfolding_c)
   PAS_chr1-3_0240_misfolding → PAS_chr1-3_0240_subunit  (cytoplasm)

11092. r_PAS_chr1-3_0240_subunit_degradation
   343 H2O + 343 ATP + PAS_chr1-3_0240_subunit → 343 H+ + 343 Phosphate + 14 L-Glutamine + 15 L-Glutamate + 343 ADP + 7 L-Methionine + 20 L-Serine + 7 L-Alanine + 21 L-Aspartate + 9 Glycine + 17 L-Asparagine + 11 L-Arginine + 3 L-Tryptophan + 8 L-Phenylalanine + 19 L-Lysine + 19 L-Tyrosine + 11 L-Threonine + 5 L-Cysteine + 34 L-Leucine + 7 L-Histidine + 9 L-Valine + 10 L-Proline + 19 L-Isoleucine  (cytoplasm)

11093. PAS_chr1-3_0248_Post_translation_PSTA_sec_RAC_complex
   PAS_chr1-3_0248_peptide → PAS_chr1-3_0248_translocate_1  (cytoplasm)

11094. PAS_chr1-3_0248_Post_translation_PSTA_sec_Ssa1_Ydj1_Snl1_complex
   H2O + ATP + PAS_chr1-3_0248_translocate_1 → H+ + Phosphate + ADP + PAS_chr1-3_0248_translocate_2  (cytoplasm)

11095. PAS_chr1-3_0248_Post_translation_PSTA_sec_SEC61SEC63C_complex
   PAS_chr1-3_0248_translocate_2 → PAS_chr1-3_0248_translocate_3  (cytoplasm)

11096. PAS_chr1-3_0251_Post_translation_PSTA_sec_RAC_complex
   PAS_chr1-3_0251_peptide → PAS_chr1-3_0251_translocate_1  (cytoplasm)

11097. PAS_chr1-3_0251_Post_translation_PSTA_sec_Ssa1_Ydj1_Snl1_complex
   H2O + ATP + PAS_chr1-3_0251_translocate_1 → H+ + Phosphate + ADP + PAS_chr1-3_0251_translocate_2  (cytoplasm)

11098. PAS_chr1-3_0251_Post_translation_PSTA_sec_SEC61SEC63C_complex
   PAS_chr1-3_0251_translocate_2 → PAS_chr1-3_0251_translocate_3  (cytoplasm)

11099. PAS_chr1-3_0273_Post_translation_PSTA_sec_RAC_complex
   PAS_chr1-3_0273_peptide → PAS_chr1-3_0273_translocate_1  (cytoplasm)

11100. PAS_chr1-3_0273_Post_translation_PSTA_sec_Ssa1_Ydj1_Snl1_complex
   H2O + ATP + PAS_chr1-3_0273_translocate_1 → H+ + Phosphate + ADP + PAS_chr1-3_0273_translocate_2  (cytoplasm)

11101. PAS_chr1-3_0273_Post_translation_PSTA_sec_SEC61SEC63C_complex
   PAS_chr1-3_0273_translocate_2 → PAS_chr1-3_0273_translocate_3  (cytoplasm)

11102. PAS_chr1-4_0003 folding into c (PAS_chr1-4_0003_folding_c)
   PAS_chr1-4_0003_peptide → PAS_chr1-4_0003_folding  (cytoplasm)

11103. PAS_chr1-4_0003 Misfolding (PAS_chr1-4_0003_misfold_c)
   PAS_chr1-4_0003_folding → PAS_chr1-4_0003_misfolding  (cytoplasm)

11104. PAS_chr1-4_0003 Misfolding (PAS_chr1-4_0003_degradation_misfolding_c)
   PAS_chr1-4_0003_misfolding → PAS_chr1-4_0003_subunit  (cytoplasm)

11105. r_PAS_chr1-4_0003_subunit_degradation
   496 H2O + 496 ATP + PAS_chr1-4_0003_subunit → 496 H+ + 496 Phosphate + 15 L-Glutamine + 21 L-Glutamate + 496 ADP + 11 L-Methionine + 41 L-Serine + 27 L-Alanine + 22 L-Aspartate + 21 Glycine + 22 L-Asparagine + 13 L-Arginine + 5 L-Tryptophan + 13 L-Phenylalanine + 21 L-Lysine + 11 L-Tyrosine + 26 L-Threonine + 5 L-Cysteine + 38 L-Leucine + 5 L-Histidine + 29 L-Valine + 17 L-Proline + 20 L-Isoleucine  (cytoplasm)

11106. PAS_chr1-4_0009 folding into c (PAS_chr1-4_0009_folding_c)
   PAS_chr1-4_0009_peptide → PAS_chr1-4_0009_folding  (cytoplasm)

11107. PAS_chr1-4_0009 Misfolding (PAS_chr1-4_0009_misfold_c)
   PAS_chr1-4_0009_folding → PAS_chr1-4_0009_misfolding  (cytoplasm)

11108. PAS_chr1-4_0009 Misfolding (PAS_chr1-4_0009_degradation_misfolding_c)
   PAS_chr1-4_0009_misfolding → PAS_chr1-4_0009_subunit  (cytoplasm)

11109. r_PAS_chr1-4_0009_subunit_degradation
   540 H2O + 540 ATP + PAS_chr1-4_0009_subunit → 540 H+ + 540 Phosphate + 16 L-Glutamine + 27 L-Glutamate + 540 ADP + 5 L-Methionine + 26 L-Serine + 30 L-Alanine + 17 L-Aspartate + 26 Glycine + 20 L-Asparagine + 21 L-Arginine + 4 L-Tryptophan + 21 L-Phenylalanine + 24 L-Lysine + 9 L-Tyrosine + 31 L-Threonine + 7 L-Cysteine + 45 L-Leucine + 5 L-Histidine + 35 L-Valine + 17 L-Proline + 31 L-Isoleucine  (cytoplasm)

11110. PAS_chr1-4_0015 folding into c (PAS_chr1-4_0015_folding_c)
   PAS_chr1-4_0015_peptide → PAS_chr1-4_0015_folding  (cytoplasm)

11111. PAS_chr1-4_0015 Misfolding (PAS_chr1-4_0015_misfold_c)
   PAS_chr1-4_0015_folding → PAS_chr1-4_0015_misfolding  (cytoplasm)

11112. PAS_chr1-4_0015 Misfolding (PAS_chr1-4_0015_degradation_misfolding_c)
   PAS_chr1-4_0015_misfolding → PAS_chr1-4_0015_subunit  (cytoplasm)

11113. r_PAS_chr1-4_0015_subunit_degradation
   1349 H2O + 1349 ATP + PAS_chr1-4_0015_subunit → 1349 H+ + 1349 Phosphate + 44 L-Glutamine + 82 L-Glutamate + 1349 ADP + 25 L-Methionine + 91 L-Serine + 60 L-Alanine + 57 L-Aspartate + 64 Glycine + 46 L-Asparagine + 54 L-Arginine + 9 L-Tryptophan + 42 L-Phenylalanine + 67 L-Lysine + 17 L-Tyrosine + 51 L-Threonine + 13 L-Cysteine + 104 L-Leucine + 19 L-Histidine + 83 L-Valine + 39 L-Proline + 72 L-Isoleucine  (cytoplasm)

11114. PAS_chr1-4_0017_Post_translation_PSTA_sec_RAC_complex
   PAS_chr1-4_0017_peptide → PAS_chr1-4_0017_translocate_1  (cytoplasm)

11115. PAS_chr1-4_0017_Post_translation_PSTA_sec_Ssa1_Ydj1_Snl1_complex
   H2O + ATP + PAS_chr1-4_0017_translocate_1 → H+ + Phosphate + ADP + PAS_chr1-4_0017_translocate_2  (cytoplasm)

11116. PAS_chr1-4_0017_Post_translation_PSTA_sec_SEC61SEC63C_complex
   PAS_chr1-4_0017_translocate_2 → PAS_chr1-4_0017_translocate_3  (cytoplasm)

11117. PAS_chr1-4_0017_OG_EROG_Pmt2p_Pmt5p_Pmt1p_Pmt6p_Pmt4p_complex ER O-glycosylation (PAS_chr1-4_0017_OG_EROG_sec_Pmt2p_Pmt5p_Pmt1p_Pmt6p_Pmt4p_complex)
   2 Dolichyl phosphate D-mannose + PAS_chr1-4_0017 → 2 Dolichyl phosphate + PAS_chr1-4_0017_OG_M1  (endoplasmic reticulum)

11118. PAS_chr1-4_0042 folding into c (PAS_chr1-4_0042_folding_c)
   PAS_chr1-4_0042_peptide → PAS_chr1-4_0042_folding  (cytoplasm)

11119. PAS_chr1-4_0042 Misfolding (PAS_chr1-4_0042_misfold_c)
   PAS_chr1-4_0042_folding → PAS_chr1-4_0042_misfolding  (cytoplasm)

11120. PAS_chr1-4_0042 Misfolding (PAS_chr1-4_0042_degradation_misfolding_c)
   PAS_chr1-4_0042_misfolding → PAS_chr1-4_0042_subunit  (cytoplasm)

11121. r_PAS_chr1-4_0042_subunit_degradation
   387 H2O + 387 ATP + PAS_chr1-4_0042_subunit → 387 H+ + 387 Phosphate + 15 L-Glutamine + 21 L-Glutamate + 387 ADP + 3 L-Methionine + 18 L-Serine + 11 L-Alanine + 20 L-Aspartate + 18 Glycine + 19 L-Asparagine + 9 L-Arginine + 9 L-Tryptophan + 14 L-Phenylalanine + 19 L-Lysine + 8 L-Tyrosine + 18 L-Threonine + 2 L-Cysteine + 21 L-Leucine + 7 L-Histidine + 28 L-Valine + 16 L-Proline + 23 L-Isoleucine  (cytoplasm)

11122. PAS_chr1-4_0047 folding into c (PAS_chr1-4_0047_folding_c)
   PAS_chr1-4_0047_peptide → PAS_chr1-4_0047_folding  (cytoplasm)

11123. PAS_chr1-4_0047 Misfolding (PAS_chr1-4_0047_misfold_c)
   PAS_chr1-4_0047_folding → PAS_chr1-4_0047_misfolding  (cytoplasm)

11124. PAS_chr1-4_0047 Misfolding (PAS_chr1-4_0047_degradation_misfolding_c)
   PAS_chr1-4_0047_misfolding → PAS_chr1-4_0047_subunit  (cytoplasm)

11125. r_PAS_chr1-4_0047_subunit_degradation
   1223 H2O + 1223 ATP + PAS_chr1-4_0047_subunit → 1223 H+ + 1223 Phosphate + 36 L-Glutamine + 55 L-Glutamate + 1223 ADP + 20 L-Methionine + 91 L-Serine + 69 L-Alanine + 53 L-Aspartate + 72 Glycine + 43 L-Asparagine + 59 L-Arginine + 10 L-Tryptophan + 40 L-Phenylalanine + 44 L-Lysine + 22 L-Tyrosine + 48 L-Threonine + 16 L-Cysteine + 74 L-Leucine + 18 L-Histidine + 61 L-Valine + 35 L-Proline + 76 L-Isoleucine  (cytoplasm)

11126. PAS_chr1-4_0049 folding into c (PAS_chr1-4_0049_folding_c)
   PAS_chr1-4_0049_peptide → PAS_chr1-4_0049_folding  (cytoplasm)